Cardiolipin Biosynthesis CL(18:1(9Z)/22:6(4Z,7Z,10Z,13Z,16Z,19Z)/18:0/18:4(6Z,9Z,12Z,15Z)) (SMP0216286)

Organism: Homo sapiens
Category: Metabolic

Reactions among these elements
1. Dihydroxyacetone phosphate + NADH => Glycerol 3-phosphate + NAD; enzyme: Glycerol-3-phosphate dehydrogenase [NAD(+)], cytoplasmic (GPD1)
2. Oleoyl-CoA + Glycerol 3-phosphate => Coenzyme A + LysoPA(18:1(9Z)/0:0); enzyme: Glycerol-3-phosphate acyltransferase (GPAM), glycerol-3-phosphate acyltransferase
3. LysoPA(18:1(9Z)/0:0) + Docosahexaenoyl-CoA => PA(18:1(9Z)/22:6(4Z,7Z,10Z,13Z,16Z,19Z)) + Coenzyme A; enzyme: 1-Acyl-sn-glycerol-3-phosphate acyltransferase epsilon (AGPAT5)
4. Cytidine triphosphate + PA(18:1(9Z)/22:6(4Z,7Z,10Z,13Z,16Z,19Z)) => Pyrophosphate + CDP-DG(18:1(9Z)/22:6(4Z,7Z,10Z,13Z,16Z,19Z)); enzyme: Phosphatidate cytidylyltransferase 2 (CDS2)
5. CDP-DG(18:1(9Z)/22:6(4Z,7Z,10Z,13Z,16Z,19Z)) + Glycerol 3-phosphate => PGP(18:1(9Z)/22:6(4Z,7Z,10Z,13Z,16Z,19Z)) + Cytidine monophosphate; enzyme: CDP-diacylglycerol--glycerol-3-phosphate 3-phosphatidyltransferase, mitochondrial (PGS1)

Proteins
Glycerol-3-phosphate dehydrogenase [NAD(+)], cytoplasmic (GPD1, P21695); 1-Acyl-sn-glycerol-3-phosphate acyltransferase epsilon (AGPAT5, Q9NUQ2); Phosphatidate cytidylyltransferase 2 (CDS2, O95674); CDP-diacylglycerol--glycerol-3-phosphate 3-phosphatidyltransferase, mitochondrial (PGS1, Q32NB8); Phosphatidylglycerophosphatase and protein-tyrosine phosphatase 1 (PTPMT1, Q8WUK0); Cardiolipin synthase (CRLS1, Q9UJA2); Glycerol-3-phosphate acyltransferase

Genes in the diagram
GPAM

Metabolites
CDP-DG(18:1(9Z)/22:6(4Z,7Z,10Z,13Z,16Z,19Z)); Coenzyme A; Cytidine monophosphate; Cytidine triphosphate; Dihydroxyacetone phosphate; Docosahexaenoyl-CoA; Glycerol 3-phosphate; Hydrogen Ion; LysoPA(18:1(9Z)/0:0); NAD; NADH; Oleoyl-CoA; PA(18:1(9Z)/22:6(4Z,7Z,10Z,13Z,16Z,19Z)); PG(16:0/16:0); PGP(18:1(9Z)/22:6(4Z,7Z,10Z,13Z,16Z,19Z)); Phosphate; Pyrophosphate; Water

Description
Cardiolipin (CL) is an important component of the inner mitochondrial membrane where it constitutes about 20% of the total lipid composition. It is essential for the optimal function of numerous enzymes that are involved in mitochondrial energy metabolism (Wikipedia). Cardiolipin biosynthesis occurs mainly in the mitochondria, but there also exists an alternative synthesis route for CDP-diacylglycerol that takes place in the endoplasmic reticulum. This second route may supplement this pathway. All membrane-localized enzymes are coloured dark green in the image. First, dihydroxyacetone phosphate (or glycerone phosphate) from glycolysis is used by the cytosolic enzyme glycerol-3-phosphate dehydrogenase [NAD(+)] to synthesize sn-glycerol 3-phosphate. Second, the mitochondrial outer membrane enzyme glycerol-3-phosphate acyltransferase esterifies an acyl-group to the sn-1 position of sn-glycerol 3-phosphate to form 1-acyl-sn-glycerol 3-phosphate (lysophosphatidic acid or LPA). Third, the enzyme 1-acyl-sn-glycerol-3-phosphate acyltransferase converts LPA into phosphatidic acid (PA or 1,2-diacyl-sn-glycerol 3-phosphate) by esterifying an acyl-group to the sn-2 position of the glycerol backbone. PA is then transferred to the inner mitochondrial membrane to continue cardiolipin synthesis. Fourth, magnesium-dependent phosphatidate cytidylyltransferase catalyzes the conversion of PA into CDP-diacylglycerol. Fifth, CDP-diacylglycerol--glycerol-3-phosphate 3-phosphatidyltransferase synthesizes phosphatidylglycerophosphate (PGP). Sixth, phosphatidylglycerophosphatase and protein-tyrosine phosphatase dephosphorylates PGP to form phosphatidylglycerol (PG). Last, cardiolipin synthase catalyzes the synthesis of cardiolipin by transferring a phosphatidyl group from a second CDP-diacylglycerol to PG. It requires a divalent metal cation cofactor.

References
PMID 16678169, PMID 21173190, PMID 22409430, PMID 18238778, PMID 24549054, PMID 7772607, PMID 14702039, PMID 17974005